One subsystem of GCA_030284685.1 (dienerlab/2026_strain_course), a genome-scale metabolic model of an organism or community that the file does not name: 11 reactions and 5 genes.

reaction | equation | compartment | EC | gene rule | PMID
(2R,3S)-3-methylmalate:NAD+ oxidoreductase | NAD + D-erythro-3-Methylmalate => CO2 + NADH + 2-Oxobutyrate | cytosol | 1.1.1.85 | JASUZV010000012_1_29 | -
L-Leucine:2-oxoglutarate aminotransferase | 2-Oxoglutarate + L-Leucine <=> L-Glutamate + 4MOP | cytosol | 2.6.1.42 | JASUZV010000008_1_68 | -
L-Valine:2-oxoglutarate aminotransferase | 2-Oxoglutarate + L-Valine <=> L-Glutamate + 3-Methyl-2-oxobutanoate | cytosol | 2.6.1.42 | JASUZV010000008_1_68 | -
L-Isoleucine:2-oxoglutarate aminotransferase | 2-Oxoglutarate + L-Isoleucine <=> L-Glutamate + 3MOP | cytosol | 2.6.1.42 | JASUZV010000008_1_68 | -
acetyl-CoA:3-methyl-2-oxobutanoate C-acetyltransferase (thioester-hydrolysing, carboxymethyl-forming) | H2O + Acetyl-CoA + 3-Methyl-2-oxobutanoate => H+ + CoA + 2-Isopropylmalate | cytosol | 2.3.3.13 | JASUZV010000012_1_30 | -
2-Isopropylmalate hydro-lyase | 2-Isopropylmalate <=> H2O + 2-Isopropylmaleate | cytosol | 4.2.1.33 | JASUZV010000012_1_26 and JASUZV010000012_1_27 | -
3-Isopropylmalate hydro-lyase | 3-Isopropylmalate <=> H2O + 2-Isopropylmaleate | cytosol | 4.2.1.33 | JASUZV010000012_1_26 and JASUZV010000012_1_27 | -
3-isopropylmalate dehydratase | 2-Isopropylmalate <=> 3-Isopropylmalate | cytosol | 4.2.1.33 | JASUZV010000012_1_26 and JASUZV010000012_1_27 | -
3-Isopropylmalate:NAD+ oxidoreductase | NAD + 3-Isopropylmalate <=> H+ + NADH + 2-isopropyl-3-oxosuccinate | cytosol | 1.1.1.85 | JASUZV010000012_1_29 | -
2-Oxo-4-methyl-3-carboxypentanoate decarboxylation | H+ + 2-isopropyl-3-oxosuccinate => CO2 + 4MOP | cytosol | 1.1.1.85 | - | -
3-isopropylmalate dehydrogenase | NAD + 3-Isopropylmalate => CO2 + NADH + 4MOP | cytosol | 1.1.1.85 | JASUZV010000012_1_29 | -

Genes: JASUZV010000012_1_29, JASUZV010000008_1_68, JASUZV010000012_1_30, JASUZV010000012_1_26, JASUZV010000012_1_27

Subsystem: L-leucine biosynthesis